Cardiolipin Biosynthesis CL(10:0/14:0/15:1(11Z)/25:1(11Z)) (PW004067)

Organism: Saccharomyces cerevisiae S288C
Source: YMDB

Reactions of these enzymes among the pathway's metabolites
1. PA(10:0/14:0) + Hydrogen Ion + Cytidine triphosphate => Pyrophosphate + CDP-DG(10:0/14:0); enzyme: Phosphatidate cytidylyltransferase (CDS1), Phosphatidate cytidylyltransferase, mitochondrial (TAM41)
2. CDP-DG(10:0/14:0) + Glycerol 3-phosphate => PGP(16:0/16:0) + Hydrogen Ion + Cytidine monophosphate; enzyme: CDP-diacylglycerol--glycerol-3-phosphate 3-phosphatidyltransferase (PGS1)
3. PGP(16:0/16:0) + water => phosphate + PG(16:0/16:0); enzyme: Phosphatidylglycerophosphatase GEP4, mitochondrial (GEP4)
4. PG(16:0/16:0) + CDP-DG(15:1(11Z)/25:1(11Z)) => Cytidine monophosphate + Hydrogen Ion + CL(10:0/14:0/15:1(11Z)/25:1(11Z)); enzyme: Cardiolipin synthase (CRD1)
5. CL(10:0/14:0/15:1(11Z)/25:1(11Z)) => 1-MLCL(0:0/16:0/16:0/16:0); enzyme: Cld1p (N1P9W4)
6. 2-MLCL(16:0/16:0/16:0/0:0) => CL(10:0/14:0/15:1(11Z)/25:1(11Z)); enzyme: Taz1p (N1NWI7)

Proteins
Probable 1-acyl-sn-glycerol-3-phosphate acyltransferase (SLC1, YDL052C, P33333); Glycerol-3-phosphate O-acyltransferase 1 (GPT1, YBL011W, P32784); Glycerol-3-phosphate O-acyltransferase 2 (GPT2, YKR067W, P36148); Lysophospholipid acyltransferase (ALE1, YOR175C, Q08548); CDP-diacylglycerol--glycerol-3-phosphate 3-phosphatidyltransferase (PGS1, YCL004W, P25578); Phosphatidate cytidylyltransferase (CDS1, YBR029C, P38221); Cardiolipin synthase (CRD1, YDL142C, Q07560); Lipase 5 (TGL5, YOR081C, Q12043); Lipase 4 (TGL4, YKR089C, P36165); Phosphatidylglycerophosphatase GEP4, mitochondrial (GEP4, YHR100C, P38812); Taz1p (N1NWI7); Cld1p (N1P9W4); Mitochondrial distribution and morphology protein 35 (MDM35, YKL053C-A, O60200); Mitochondrial distribution and morphology protein 10 (MDM10, YAL010C, P18409); Maintenance of mitochondrial morphology protein 1 (MMM1, YLL006W, P41800); Mitochondrial distribution and morphology protein 34 (MDM34, YGL219C, P53083); Phosphatidate cytidylyltransferase, mitochondrial (TAM41, YGR046W, P53230); Protein UPS1, mitochondrial (UPS1, YLR193C, Q05776); Lysophosphatidic acid:oleoyl-CoA acyltransferase 1 (LOA1, YPR139C, Q06508); Mitochondrial distribution and morphology protein 12 (MDM12, YOL009C, Q92328)

Metabolites
Coenzyme A; Glycerol 3-phosphate; Pyrophosphate; LPA(16:0/0:0); Cytidine triphosphate; Palmityl-CoA; Dihydroxyacetone phosphate; Cytidine monophosphate; NADPH; NADP; hexadec-2-enoyl-CoA; palmitoyl-CoA; hydron; water; phosphate; PA(16:0/16:1(9Z)); CL(10:0/14:0/15:1(11Z)/25:1(11Z)); 1-MLCL(0:0/16:0/16:0/16:0); 2-MLCL(16:0/16:0/16:0/0:0); CDP-DG(10:0/14:0); CDP-DG(15:1(11Z)/25:1(11Z)); PA(10:0/14:0); PGP(16:0/16:0); PG(16:0/16:0); Glycerone phosphate